Diaphorobacter-nitroreducens (paromita98/RECONSTRUCTION-OF-GENOME-SCALE-METABOLIC-MODEL): phytosterol biosynthesis (plants)
Organism: Diaphorobacter nitroreducens
12 reactions and 1 gene.

1. 5alpha-Cholest-7-en-3beta-ol delta7-delta8-isomerase (rxn02407_c0), EC 5.3.3.5
   Zymostenol => Lathosterol  (cytosol)
   KEGG R03353; MetaNetX MNXR108113

2. 5alpha-cholest-7-en-3beta-ol, NADH:oxygen 5-oxidoreductase (rxn02371_c0), EC 1.14.19.20, 1.14.21.6
   H+ + O2 + NADH + Lathosterol => 2 H2O + NAD + Provitamin D3  (cytosol)

3. 5alpha-cholest-7-en-3beta-ol, NADPH:oxygen 5-oxidoreductase (rxn04993_c0), EC 1.14.19.20, 1.14.21.6
   H+ + O2 + NADPH + Lathosterol => 2 H2O + NADP + Provitamin D3  (cytosol)

4. S-Adenosyl-L-methionine:zymosterol C-methyltransferase (rxn03063_c0), EC 2.1.1.41
   S-Adenosyl-L-methionine + Zymosterol => H+ + S-Adenosyl-homocysteine + Fecosterol  (cytosol)
   KEGG R04427; MetaNetX MNXR104270

5. 4alpha-Methylcholesta-8-en-3beta-ol delta7-delta8-isomerase (rxn03192_c0), EC 5.3.3.5
   4alpha-Methylcholesta-8-en-3beta-ol => Methostenol  (cytosol)
   KEGG R04671; MetaNetX MNXR109036

6. delta8,24-Cholestadien-3beta-ol delta7-delta8-isomerase (rxn03281_c0), EC 5.3.3.5
   Zymosterol => 5alpha-Cholesta-7,24-dien-3beta-ol  (cytosol)
   KEGG R04804; MetaNetX MNXR109128

7. ergosterol:NADP+ Delta24(24(1))-oxidoreductase (rxn03913_c0), EC 1.3.1.71
   H+ + NADPH + 5,7,22,24(28)-Ergostatetraenol => NADP + Ergosterol  (cytosol)
   KEGG R05641; MetaNetX MNXR96407

8. rxn07312 (rxn07312_c0), EC 2.1.1.41
   S-Adenosyl-L-methionine + Cycloartenol => H+ + S-Adenosyl-homocysteine + 24-Methylenecycloartanol  (cytosol)
   KEGG R07481; MetaNetX MNXR96958

9. rxn07315 (rxn07315_c0), EC 5.3.3.5
   4alpha-Methylfecosterol => 24-Methylene lophenol  (cytosol)
   KEGG R07484; MetaNetX MNXR111112

10. S-adenosyl-L-methionine:24-methylenelophenol C-methyltransferase (rxn04028_c0), EC 2.1.1.143
   S-Adenosyl-L-methionine + 24-Methylene lophenol => H+ + S-Adenosyl-homocysteine + 24-Ethylidene lophenol  (cytosol)
   Genes: NZ_CP016278_1_383265_384383
   KEGG R05776; MetaNetX MNXR109828

11. 5alpha-cholest-7-en-3beta-ol, NAD(P)H:oxygen 5-oxidoreductase (rxn07336_c0), EC 1.14.19.20, 1.14.21.6
   NADP + Episterol <=> NADPH + 5,7,24(28)-Ergostatrienol  (cytosol)

12. 5alpha-cholest-7-en-3beta-ol, NAD(P)H:oxygen 5-oxidoreductase (rxn15679_c0), EC 1.14.19.20, 1.14.21.6
   NADP + Episterol <=> H+ + NADPH + 5-Dehydroepisterol  (cytosol)